Histidine metabolism in Bacteroides fragilis YCH46
Subsystem of AGORA 1.03 Bacteroides fragilis YCH46, a genome-scale metabolic model of Bacteroides fragilis YCH46. It holds 15 reactions and 11 genes.

1. ATP phosphoribosyltransferase (ATPPRT), EC 2.4.2.17
   ATP + 5-Phospho-alpha-D-ribose 1-diphosphate => Diphosphate + 1-(5-Phosphoribosyl)-ATP  (cytosol)
   Genes: 6666666.58861.peg.3283

2. phosphoribosyl-ATP pyrophosphatase (PRATPP), EC 3.6.1.31
   H2O + 1-(5-Phosphoribosyl)-ATP => H+ + Diphosphate + 1-(5-Phosphoribosyl)-AMP  (cytosol)
   Genes: 6666666.58861.peg.3140 and 6666666.58861.peg.3140

3. phosphoribosyl-AMP cyclohydrolase (PRAMPC), EC 3.5.4.19
   H2O + 1-(5-Phosphoribosyl)-AMP => 1-(5-Phosphoribosyl)-5-[(5-phosphoribosylamino)methylideneamino]imidazole-4-carboxamide  (cytosol)
   Genes: 6666666.58861.peg.3140 and 6666666.58861.peg.3140

4. 1-(5-phosphoribosyl)-5-[(5-phosphoribosylamino)methylideneamino)imidazole-4-carboxamide isomerase (PRMICI), EC 5.3.1.16
   1-(5-Phosphoribosyl)-5-[(5-phosphoribosylamino)methylideneamino]imidazole-4-carboxamide <=> 5-[(5-phospho-1-deoxyribulos-1-ylamino)methylideneamino]-1-(5-phosphoribosyl)imidazole-4-carboxamide  (cytosol)
   Genes: 6666666.58861.peg.3142

5. Imidazole-glycerol-3-phosphate synthase (IG3PS), EC 2.4.2.-, 4.1.3.-, 4.3.2.
   L-glutamine + 5-[(5-phospho-1-deoxyribulos-1-ylamino)methylideneamino]-1-(5-phosphoribosyl)imidazole-4-carboxamide => 5-Amino-1-(5-Phospho-D-ribosyl)imidazole-4-carboxamide + D-erythro-1-(Imidazol-4-yl)glycerol 3-phosphate + L-glutamate(1-) + H+  (cytosol)
   Genes: 6666666.58861.peg.1024

6. imidazoleglycerol-phosphate dehydratase (IGPDH), EC 4.2.1.19
   D-erythro-1-(Imidazol-4-yl)glycerol 3-phosphate => H2O + 3-(Imidazol-4-yl)-2-oxopropyl phosphate  (cytosol)
   Genes: 6666666.58861.peg.3280

7. Histidinol-phosphate aminotransferase (EC 2.6.1.9) (HSTPTr)
   2-Oxoglutarate + L-Histidinol phosphate <=> L-glutamate(1-) + 3-(Imidazol-4-yl)-2-oxopropyl phosphate  (cytosol)
   Genes: 6666666.58861.peg.3281

8. histidinol-phosphatase (HISTP), EC 3.1.3.15
   H2O + L-Histidinol phosphate => L-Histidinol + phosphate  (cytosol)
   Genes: 6666666.58861.peg.3280 or 295405.11.peg.962

9. histidinol dehydrogenase (HISTD), EC 1.1.1.23
   H2O + L-Histidinol + 2 NAD+ => 3 H+ + L-histidine + 2 NADH  (cytosol)
   Genes: 6666666.58861.peg.3282

10. Histidase (HISD)
   L-histidine => Ammonium + Urocanate  (cytosol)
   Genes: 6666666.58861.peg.4286

11. Urocanase (URCN), EC 4.2.1.49
   H2O + Urocanate => 4-Imidazolone-5-propanoate  (cytosol)
   Genes: 6666666.58861.peg.4290

12. Imidazolonepropionase (IZPN), EC 3.5.2, 3.5.2.7
   4-Imidazolone-5-propanoate + H2O => N-Formimidoyl-L-glutamate + H+  (cytosol)
   Genes: 6666666.58861.peg.4288

13. Glutamate Formimidoyltransferase (GluForTx), EC 2.1.2.5, 4.3.1.4
   N-Formimidoyl-L-glutamate + H+ + 5,6,7,8-Tetrahydrofolate => 5-Formiminotetrahydrofolate + L-glutamate(1-)  (cytosol)

14. L-histidinol:NAD+ oxidoreductase (HISTDOX)
   L-Histidinol + NAD+ <=> H+ + L-Histidinal + NADH  (cytosol)
   Genes: 6666666.58861.peg.3282

15. L-histidinal:NAD+ oxidoreductase (HISTLOX)
   H2O + L-Histidinal + NAD+ => 2 H+ + L-histidine + NADH  (cytosol)
   Genes: 6666666.58861.peg.3282